One subsystem of IGROV1_Zielinski_2017_core (PhysiCelldFBA/dfba_sbml_models), a genome-scale metabolic model of Homo sapiens: 5 reactions and 6 genes.
The model file names no subsystems; reactions are grouped by the subsystem or pathway that their identifiers have in BiGG, VMH, KEGG or MetaCyc, so a group may be only a fragment of its pathway.

1. L-alanine transaminase, EC 2.6.1.2
   2-Oxoglutarate + L-Alanine <-> L-Glutamate + Pyruvate  (cytosol)
   Genes: GPT or GPT2

2. aspartate transaminase, EC 2.6.1.1
   2-Oxoglutarate + L-Aspartate <-> L-Glutamate + Oxaloacetate  (cytosol)
   Genes: GOT1

3. L-asparaginase (mitochondrial), EC 3.5.1.1, 3.5.1.38, 3.5.5.4
   L-Asparagine + H2O -> L-Aspartate + Ammonium  (mitochondrion)
   Genes: ASRGL1

4. aspartate transaminase, EC 2.6.1.1
   2-Oxoglutarate + L-Aspartate <-> L-Glutamate + Oxaloacetate  (mitochondrion)
   Genes: GOT2

5. asparagine synthase (glutamine-hydrolysing), EC 6.3.5.4
   L-Aspartate + ATP + L-Glutamine + H2O -> AMP + L-Asparagine + L-Glutamate + H+ + Diphosphate  (cytosol)
   Genes: ASNS or ASNS or ASNS

Genes: GPT, GPT2, ASRGL1, ASNS, GOT1, GOT2

Subsystem: Alanine and Aspartate Metabolism